# Cardiolipin Biosynthesis CL(i-14:0/a-15:0/i-16:0/i-12:0) (SMP0061341, PW062292)

Organism: Homo sapiens
Category: Disease

## Description
Cardiolipin (CL) is an important component of the inner mitochondrial membrane where it constitutes about 20% of the total lipid composition. It is essential for the optimal function of numerous enzymes that are involved in mitochondrial energy metabolism. (Wikipedia) Cardiolipin biosynthesis occurs mainly in the mitochondria, but there also exists an alternative synthesis route for CDP-diacylglycerol that takes place in the endoplasmic reticulum. This second route may supplement this pathway. All membrane-localized enzymes are coloured dark green in the image. First, dihydroxyacetone phosphate (or glycerone phosphate) from glycolysis is used by the cytosolic enzyme glycerol-3-phosphate dehydrogenase [NAD(+)] to synthesize sn-glycerol 3-phosphate. Second, the mitochondrial outer membrane enzyme glycerol-3-phosphate acyltransferase esterifies an acyl-group to the sn-1 position of sn-glycerol 3-phosphate to form 1-acyl-sn-glycerol 3-phosphate (lysophosphatidic acid or LPA). Third, the enzyme 1-acyl-sn-glycerol-3-phosphate acyltransferase converts LPA into phosphatidic acid (PA or 1,2-diacyl-sn-glycerol 3-phosphate) by esterifying an acyl-group to the sn-2 position of the glycerol backbone. PA is then transferred to the inner mitochondrial membrane to continue cardiolipin synthesis. Fourth, magnesium-dependent phosphatidate cytidylyltransferase catalyzes the conversion of PA into CDP-diacylglycerol. Fifth, CDP-diacylglycerol--glycerol-3-phosphate 3-phosphatidyltransferase synthesizes phosphatidylglycerophosphate (PGP). Sixth, phosphatidylglycerophosphatase and protein-tyrosine phosphatase dephosphorylates PGP to form phosphatidylglycerol (PG). Last, cardiolipin synthase catalyzes the synthesis of cardiolipin by transferring a phosphatidyl group from a second CDP-diacylglycerol to PG. It requires a divalent metal cation cofactor. Newly synthesized cardiolipins undergo remodeling, a process carried out by the enzyme tafazzin. A mutated tafazzin gene disrupts this post-synthetic remodeling and causes Barth syndrome (BTHS), an X-linked human disease (PMID: 16973164). BTHS patients seem to lack acyl specificity and consequently, many potential cardiolipin species can exist (PMID: 16226238).

## Reactions
1. NADH + Dihydroxyacetone phosphate + Hydrogen Ion => NAD + Glycerol 3-phosphate; catalysed by Glycerol-3-phosphate dehydrogenase [NAD(+)], cytoplasmic (GPD1)
2. Isotetradecanoyl-CoA + Glycerol 3-phosphate => Coenzyme A + LPA(i-14:0/0:0); catalysed by Glycerol-3-phosphate acyltransferase 1, mitochondrial (GPAM)
3. LPA(i-14:0/0:0) + Anteisopentadecanoyl-CoA => Coenzyme A + PA(i-14:0/a-15:0); catalysed by 1-acyl-sn-glycerol-3-phosphate acyltransferase epsilon (AGPAT5)
4. Cytidine triphosphate + PA(i-14:0/a-15:0) => CDP-DG(i-14:0/a-15:0) + Pyrophosphate; catalysed by Phosphatidate cytidylyltransferase 2 (CDS2); EC 2.7.7.41
5. CDP-DG(i-14:0/a-15:0) + Glycerol 3-phosphate => Cytidine monophosphate + PGP(i-14:0/a-15:0); catalysed by CDP-diacylglycerol--glycerol-3-phosphate 3-phosphatidyltransferase, mitochondrial (PGS1); EC 2.7.8.5
6. Water + PGP(i-14:0/a-15:0) => PG(i-14:0/a-15:0) + Phosphate; catalysed by Phosphatidylglycerophosphatase and protein-tyrosine phosphatase 1 (PTPMT1)
7. CDP-DG(i-16:0/i-12:0) + PG(i-14:0/a-15:0) => Cytidine monophosphate + CL(i-14:0/a-15:0/i-16:0/i-12:0); catalysed by Cardiolipin synthase (CRLS1)

## Linked pathways
Glycolysis via Dihydroxyacetone phosphate

## Proteins
Phosphatidate cytidylyltransferase 2 (CDS2, O95674); Cardiolipin synthase (CRLS1, Q9UJA2); CDP-diacylglycerol--glycerol-3-phosphate 3-phosphatidyltransferase, mitochondrial (PGS1, Q32NB8); Glycerol-3-phosphate acyltransferase 1, mitochondrial (GPAM, Q9HCL2); Glycerol-3-phosphate dehydrogenase [NAD(+)], cytoplasmic (GPD1, P21695); Phosphatidylglycerophosphatase and protein-tyrosine phosphatase 1 (PTPMT1, Q8WUK0); 1-acyl-sn-glycerol-3-phosphate acyltransferase epsilon (AGPAT5, Q9NUQ2)

## Metabolites
Anteisopentadecanoyl-CoA; CDP-DG(i-14:0/a-15:0); CDP-DG(i-16:0/i-12:0); CL(i-14:0/a-15:0/i-16:0/i-12:0); Coenzyme A; Cytidine monophosphate; Cytidine triphosphate; Dihydroxyacetone phosphate; Glycerol 3-phosphate; Hydrogen Ion; Isotetradecanoyl-CoA; LPA(i-14:0/0:0); NAD; NADH; PA(i-14:0/a-15:0); PG(i-14:0/a-15:0); PGP(i-14:0/a-15:0); Phosphate; Pyrophosphate; Water

## References
PMID 16678169, PMID 21173190, PMID 22409430, PMID 18238778, PMID 16460752, PMID 24549054, PMID 7772607, PMID 14702039, PMID 17974005